Rhodopseudomonas palustris CGA009 (ModelSEED/ProjectNotebooks), a genome-scale metabolic model of Rhodopseudomonas palustris CGA009: subsystems with one or two reactions
The model file names no subsystems; reactions are grouped by the subsystem or pathway that their identifiers have in BiGG, VMH, KEGG or MetaCyc, so a group may be only a fragment of its pathway.

acetoin degradation
- ACTN + CoA + NAD ⇌ Acetyl-CoA + Acetaldehyde + NADH + H+ in the cytosol. Acetoin dehydrogenase (EC 2.3.1.190), encoded by peg_3902 and peg_3903.

L-lysine biosynthesis I
- L-Aspartate4-semialdehyde + Pyruvate → 2 H2O + H+ + Dihydrodipicolinate in the cytosol. L-Aspartate-4-semialdehyde hydro-lyase (adding pyruvate and (EC 4.2.1.52), encoded by peg_1561 or peg_2671 or peg_2982 or peg_895.

Methane metabolism
- D-fructose-1,6-bisphosphate ⇌ Glycerone-phosphate + Glyceraldehyde3-phosphate in the cytosol. D-Fructose-1,6-bisphosphate D-glyceraldehyde-3-phosphate-lyase (EC 4.1.2.13), encoded by peg_937 or peg_4619.
- D-fructose-1,6-bisphosphate + H2O → Phosphate + D-fructose-6-phosphate + H+ in the cytosol. D-Fructose-1,6-bisphosphate 1-phosphohydrolase (EC 3.1.3.11), encoded by peg_4622 or peg_2490.

Tropane, piperidine and pyridine alkaloid biosynthesis
- 2-Aminoadipate 6-semialdehyde → delta1-Piperideine-6-L-carboxylate + H2O + H+ in the cytosol. 2-Aminoadipate 6-semialdehyde (EC 1.4.1.18), spontaneous (no gene).

rubber biosynthesis
- Isopentenyldiphosphate + Farnesyldiphosphate → trans,trans,cis-Geranylgeranyl diphosphate + PPi in the cytosol. Farnesyl diphosphate:Isopentenyl diphosphate farnesyl transferase (EC 2.5.1.-), encoded by peg_2902.

Styrene degradation
- H2O + Acrylamide → Acrylate + NH3 in the cytosol. AMID5 (EC 3.5.1.4), encoded by peg_3368 or peg_2402.

Butanoate metabolism
- CoA + ATP + Acetoacetate + H+ → Acetoacetyl-CoA + AMP + PPi in the cytosol. Acetoacetate:CoA ligase (AMP-forming) (EC 6.2.1.16), encoded by peg_2130 or peg_2134.
- NAD + D-Malate → CO2 + NADH + Pyruvate in the cytosol. (R)-Malate:NAD+ oxidoreductase (decarboxylating) (EC 1.1.1.83), encoded by peg_1731.

Taurine and hypotaurine metabolism
- Acetyl-CoA + Phosphate + H+ ⇌ CoA + Acetylphosphate in the cytosol. Acetyl-CoA:orthophosphate acetyltransferase (EC 2.3.1.8), encoded by peg_4544.
- ATP + Acetate + H+ ⇌ ADP + Acetylphosphate in the cytosol. ATP:acetate phosphotransferase (EC 2.7.2.1, 2.7.2.15), encoded by peg_4543.

molybdenum cofactor biosynthesis
- Molybdate [extracellular space] + ATP [cytosol] + H2O [cytosol] → Molybdate [cytosol] + Phosphate [cytosol] + ADP [cytosol] + H+ [cytosol]. molybdate transport via ABC system (EC 3.6.3.29, 3.A.1.8.-), encoded by peg_4693 and peg_4694 and peg_4692.

Aminobenzoate degradation
- Benzamide + H2O → NH3 + Benzoate in the cytosol. Acylamide aminohydrolase (EC 3.5.1.4), encoded by peg_3368 or peg_2402.
- H2O + 4-Nitrophenyl phosphate → Phosphate + PNP + H+ in the cytosol. 4-Nitrophenyl phosphate phosphohydrolase (EC 3.1.3.1, 3.1.3.2, 3.1.3.41), encoded by peg_388.

Dioxin degradation
- O2 + SALC + NADH + 2 H+ → CO2 + Catechol + NAD + H2O in the cytosol. salicylate,NADH:oxygen oxidoreductase (1-hydroxylating, (EC 1.14.13.1), encoded by peg_3415.

Cyanoamino acid metabolism
- L-3-Cyanoalanine + L-Glutamate ⇌ gamma-Glutamyl-beta-cyanoalanine + H2O in the cytosol. (5-Glutamyl)-peptide:amino-acid 5-glutamyltransferase (EC 2.3.2.2), encoded by peg_25 or peg_773 or peg_4398 or peg_2319.

catechol degradation to beta-ketoadipate
- Muconolactone ⇌ H+ + cis,cis-Muconate in the cytosol. 2,5-Dihydro-5-oxofuran-2-acetate lyase (decyclizing) (EC 5.5.1.1), encoded by peg_3944.

Lipid A-core biosynthesis (E. coli K-12)
- kdo2-lipid a + ADP-L-glycero-D-manno-heptose ⇌ heptosyl-kdo2-lipidA + ADP in the cytosol. heptosyltransferase I (LPS core synthesis) (EC 2.4.-.-), encoded by peg_3969.
- ADP-L-glycero-D-manno-heptose + heptosyl-kdo2-lipidA ⇌ heptosyl-heptosyl-kdo2-lipidA + ADP in the cytosol. heptosyltransferase II (LPS core synthesis) (EC 2.-.-.-), encoded by peg_3966.

aerobic respiration I (cytochrome c)
- Ubiquinone-8 + NADH + H+ → Ubiquinol-8 + NAD in the cytosol. NADH dehydrogenase (ubiquinone-8 ) (EC 1.6.5.2, 1.6.5.3, 1.6.5.9), encoded by peg_1099 or peg_2979.
- Ubiquinone-8 + Succinate ⇌ Fumarate + Ubiquinol-8 in the cytosol. succinate dehydrogenase (irreversible) (EC 1.3.5.1, 1.3.99.1), encoded by peg_213 and peg_214 and peg_215 and peg_216.

TCA cycle VII (acetate-producers)
- L-Malate + Ubiquinone-8 ⇌ Ubiquinol-8 + Oxaloacetate in the cytosol. Malate dehydrogenase (ubiquinone 8 as acceptor) (EC 1.1.5.4, 1.1.99.16), encoded by peg_1325.

ophiobolin F biosynthesis
- Geranylgeranyl diphosphate + Isopentenyldiphosphate → pendp + PPi in the cytosol. GGTT (EC 2.5.1.81), encoded by peg_1035 or peg_521.

glycerol-3-phosphate to cytochrome bo oxidase electron transfer
- Glycerol-3-phosphate + Ubiquinone-8 → Glycerone-phosphate + Ubiquinol-8 in the cytosol. glycerol-3-phosphate dehydrogenase (ubiquinone-8) (EC 1.1.5.3, 1.1.99.5), encoded by peg_4389.
- Glycerol-3-phosphate + 2-Demethylmenaquinone 8 → Glycerone-phosphate + 2-Demethylmenaquinol 8 in the cytosol. glycerol-3-phosphate dehydrogenase (demethylmenaquinone-8) (EC 1.1.5.3, 1.1.99.5), encoded by peg_4389.

L-valine degradation I
- FAD + Isobutyryl-CoA ⇌ Methacrylyl-CoA + FADH2 in the cytosol. 2-Methylpropanoyl-CoA:(acceptor) 2,3-oxidoreductase (EC 1.3.8.-), encoded by peg_3430.

superpathway of histidine, purine, and pyrimidine biosynthesis
- Ubiquinone-8 + S-Dihydroorotate → Ubiquinol-8 + Orotate in the cytosol. dihydoorotic acid dehydrogenase (quinone8) (EC 1.3.3.1, 1.3.5.2), encoded by peg_794.

trehalose biosynthesis I
- D-glucose-6-phosphate + UDP-glucose ⇌ UDP + Trehalose 6-phosphate in the cytosol. UDPglucose:D-glucose-6-phosphate 1-alpha-D-glucosyltransferase (EC 2.4.1.15), encoded by peg_4637.

pentose phosphate pathway (oxidative branch) I
- D-glucose-6-phosphate + NADP ⇌ 6-phospho-D-glucono-1-5-lactone + NADPH + H+ in the cytosol. D-Glucose-6-phosphate:NADP+ 1-oxoreductase (EC 1.1.1.363, 1.1.1.49), encoded by peg_3617.

pyruvate fermentation to hexanol (engineered)
- (2E)-Hexenoyl-CoA + NADH + H+ → Hexanoyl-CoA + NAD in the cytosol. acyl-CoA dehydrogenase (hexanoyl-CoA) (EC 1.3.1.44), encoded by peg_2125 or peg_4530 or peg_1232.

superoxide radicals degradation
- 2 O2- → O2 + H2O2 in the cytosol. Superoxide:superoxide oxidoreductase (EC 1.15.1.1), encoded by peg_1683.

long-chain fatty acid activation
- CoA + ATP + ocdca + H+ → AMP + strcoa + PPi in the cytosol. fatty-acid--CoA ligase (octadecanoate) (EC 6.2.1.3), encoded by peg_3696 or peg_4246 or peg_4400 or peg_2130 or peg_740 or peg_2134.
- CoA + ATP + Myristic acid + H+ → AMP + Myristoyl-CoA + PPi in the cytosol. fatty-acid--CoA ligase (tetradecanoate) (EC 6.2.1.3), encoded by peg_3696 or peg_4246 or peg_4400 or peg_2130 or peg_740 or peg_2134.

Polycyclic aromatic hydrocarbon degradation
- O2 + NADH + 1-Hydroxy-2-naphthoate + 2 H+ → CO2 + NAD + H2O + 1,2-Naphthalenediol in the cytosol. rxn03906 (EC 1.14.13.1, 1.14.13.135), encoded by peg_3415.

superpathway of phospholipid biosynthesis I (bacteria)
- Glycerol-3-phosphate + strcoa → CoA + 1-octadecanoyl-sn-glycerol 3-phosphate in the cytosol. stearoyl-glycerol-3-phosphate O-acyltransferase (EC 2.3.1.15), encoded by peg_3101 and peg_2726.

Inositol phosphate metabolism
- Inositol 1-phosphate + H2O → Phosphate + L-Inositol + H+ in the cytosol. myo-Inositol 1-phosphate phosphahydrolase (EC 3.1.3.25), encoded by peg_934.
- Inositol 4-phosphate + H2O → Phosphate + L-Inositol + H+ in the cytosol. myo-Inositol 4-phosphate phosphahydrolase (EC 3.1.3.25), encoded by peg_934.

superpathway of (Kdo)2-lipid A biosynthesis
- D-Arabinose5-phosphate ⇌ D-Ribulose5-phosphate in the cytosol. D-Arabinose-5-phosphate ketol-isomerase (EC 5.3.1.13), encoded by GAP.

arsenic detoxification (mammals)
- Arsenite [cytosol] ⇌ Arsenite [extracellular space]. arsenite transporter via uniport, encoded by peg_2246.

superpathway of chorismate metabolism
- H2O + GTP → 7,8-Dihydroneopterin 3'-triphosphate + Formate + H+ in the cytosol. GTP 7,8-8,9-dihydrolase (EC 3.5.4.16), encoded by peg_3373.

Tryptophan metabolism
- Indole-3-acetamide + H2O → Indoleacetate + NH3 in the cytosol. Indole-3-acetamide amidohydrolase (EC 3.5.1.4), encoded by peg_3368 or peg_2402.
- L-Tryptophan + H2O → indol + NH3 + Pyruvate in the cytosol. L-Tryotophan indole-lyase (deaminating) (EC 4.1.99.1), encoded by peg_3545.

Carbon fixation pathways in prokaryotes
- FAD + Succinate ⇌ Fumarate + FADH2 in the cytosol. Succinate:(acceptor) oxidoreductase (EC 1.3.99.1), encoded by peg_213 and peg_214 and peg_215 and peg_216.

ATP biosynthesis
- 4 H+ [extracellular space] + Phosphate [cytosol] + ADP [cytosol] ⇌ ATP [cytosol] + H2O [cytosol] + 3 H+ [cytosol]. ATP synthase (four protons for one ATP) (EC 3.6.3.14, 7.1.2.2), encoded by peg_176 and peg_172 and peg_173 and peg_174 and peg_175 and peg_844 and peg_840 and peg_842 and peg_843.

(aminomethyl)phosphonate degradation
- H2O + PPi → 2 Phosphate + 2 H+ in the cytosol. Pyrophosphate phosphohydrolase (EC 3.6.1.1), encoded by peg_408.

aminopropanol phosphate biosynthesis II
- L-2-Amino-acetoacetate + H+ → CO2 + Aminoacetone in the cytosol. L-2-amino-3-oxobutanoate decarboxylation (spontaneous), spontaneous (no gene).